Cardiolipin Biosynthesis CL(18:4(6Z,9Z,12Z,15Z)/18:2(9Z,12Z)/20:3(11Z,14Z,17Z)/20:5(5Z,8Z,11Z,14Z,17Z)) (SMP0219948)

Organism: Homo sapiens
Category: Metabolite Pathway / Metabolic

Summary
Cardiolipin (CL) is an important component of the inner mitochondrial membrane where it constitutes about 20% of the total lipid composition. It is essential for the optimal function of numerous enzymes that are involved in mitochondrial energy metabolism (Wikipedia). Cardiolipin biosynthesis occurs mainly in the mitochondria, but there also exists an alternative synthesis route for CDP-diacylglycerol that takes place in the endoplasmic reticulum. This second route may supplement this pathway. All membrane-localized enzymes are coloured dark green in the image. First, dihydroxyacetone phosphate (or glycerone phosphate) from glycolysis is used by the cytosolic enzyme glycerol-3-phosphate dehydrogenase [NAD(+)] to synthesize sn-glycerol 3-phosphate. Second, the mitochondrial outer membrane enzyme glycerol-3-phosphate acyltransferase esterifies an acyl-group to the sn-1 position of sn-glycerol 3-phosphate to form 1-acyl-sn-glycerol 3-phosphate (lysophosphatidic acid or LPA). Third, the enzyme 1-acyl-sn-glycerol-3-phosphate acyltransferase converts LPA into phosphatidic acid (PA or 1,2-diacyl-sn-glycerol 3-phosphate) by esterifying an acyl-group to the sn-2 position of the glycerol backbone. PA is then transferred to the inner mitochondrial membrane to continue cardiolipin synthesis. Fourth, magnesium-dependent phosphatidate cytidylyltransferase catalyzes the conversion of PA into CDP-diacylglycerol. Fifth, CDP-diacylglycerol--glycerol-3-phosphate 3-phosphatidyltransferase synthesizes phosphatidylglycerophosphate (PGP). Sixth, phosphatidylglycerophosphatase and protein-tyrosine phosphatase dephosphorylates PGP to form phosphatidylglycerol (PG). Last, cardiolipin synthase catalyzes the synthesis of cardiolipin by transferring a phosphatidyl group from a second CDP-diacylglycerol to PG. It requires a divalent metal cation cofactor.

Reactions among these elements
1. Dihydroxyacetone phosphate + NADH => Glycerol 3-phosphate + NAD; catalysed by Glycerol-3-phosphate dehydrogenase [NAD(+)], cytoplasmic (GPD1)
2. Stearidonoyl-CoA + Glycerol 3-phosphate => Coenzyme A + LysoPA(18:4(6Z,9Z,12Z,15Z)/0:0); catalysed by Glycerol-3-phosphate acyltransferase (GPAM)

Proteins
Glycerol-3-phosphate dehydrogenase [NAD(+)], cytoplasmic (GPD1, P21695); 1-Acyl-sn-glycerol-3-phosphate acyltransferase epsilon (AGPAT5, Q9NUQ2); Phosphatidate cytidylyltransferase 2 (CDS2, O95674); CDP-diacylglycerol--glycerol-3-phosphate 3-phosphatidyltransferase, mitochondrial (PGS1, Q32NB8); Phosphatidylglycerophosphatase and protein-tyrosine phosphatase 1 (PTPMT1, Q8WUK0); Cardiolipin synthase (CRLS1, Q9UJA2); Glycerol-3-phosphate acyltransferase

Genes in the diagram
GPAM

Metabolites
Coenzyme A; Cytidine monophosphate; Cytidine triphosphate; Dihydroxyacetone phosphate; Glycerol 3-phosphate; Hydrogen Ion; Linoleoyl-CoA; LysoPA(18:4(6Z,9Z,12Z,15Z)/0:0); NAD; NADH; PA(18:4(6Z,9Z,12Z,15Z)/18:2(9Z,12Z)); PG(16:0/16:0); Phosphate; Pyrophosphate; Stearidonoyl-CoA; Water

References
PMID 16678169, PMID 21173190, PMID 22409430, PMID 18238778, PMID 16460752, PMID 24549054, PMID 7772607, PMID 14702039, PMID 17974005